One subsystem of Pseudomonas_E_yamanorum_MAG_02_testmultiplegenomes (TheMEMOLab/SalmonMicrobialGenomeAtlas_SMGA), a genome-scale metabolic model of an organism or community that the file does not name: 20 reactions and 46 genes.

1. aspartate kinase, irreversible
   L-aspartate + ATP → 4-Phospho-L-aspartate + ADP  (cytosol)
   Genes: Pseudomonas_E_yamanorum_MAG_02__testmultiplegenomes.RAST.CDS.3289

2. aspartate-semialdehyde dehydrogenase, EC 1.2.1.11
   L-Aspartate 4-semialdehyde + Nicotinamide adenine dinucleotide phosphate + hydrogenphosphate ⇌ 4-Phospho-L-aspartate + proton + Nicotinamide adenine dinucleotide phosphate - reduced  (cytosol)
   Genes: Pseudomonas_E_yamanorum_MAG_02__testmultiplegenomes.RAST.CDS.3911

3. Choline sulfate sulfohydrolase, EC 3.1.6.6
   Choline sulfate + Water → Choline + proton + sulfate  (cytosol)
   Genes: Pseudomonas_E_yamanorum_MAG_02__testmultiplegenomes.RAST.CDS.3371

4. choline dehydrogenase, EC 1.1.1, 1.1.1.1
   Choline + Nicotinamide adenine dinucleotide → betaine aldehyde + proton + Nicotinamide adenine dinucleotide - reduced  (cytosol)
   Genes: Pseudomonas_E_yamanorum_MAG_02__testmultiplegenomes.RAST.CDS.2906 or (Pseudomonas_E_yamanorum_MAG_02__testmultiplegenomes.RAST.CDS.1889 or Pseudomonas_E_yamanorum_MAG_02__testmultiplegenomes.RAST.CDS.5422 or Pseudomonas_E_yamanorum_MAG_02__testmultiplegenomes.RAST.CDS.1497 or Pseudomonas_E_yamanorum_MAG_02__testmultiplegenomes.RAST.CDS.2721 or Pseudomonas_E_yamanorum_MAG_02__testmultiplegenomes.RAST.CDS.2433 or Pseudomonas_E_yamanorum_MAG_02__testmultiplegenomes.RAST.CDS.1669 or Pseudomonas_E_yamanorum_MAG_02__testmultiplegenomes.RAST.CDS.604)

5. betaine-aldehyde dehydrogenase, EC 1.2.1.8
   betaine aldehyde + Water + Nicotinamide adenine dinucleotide → glycine betaine + 2 proton + Nicotinamide adenine dinucleotide - reduced  (cytosol)
   Genes: Pseudomonas_E_yamanorum_MAG_02__testmultiplegenomes.RAST.CDS.2905

6. betaine-aldehyde dehydrogenase, EC 1.2.1.8
   betaine aldehyde + Water + Nicotinamide adenine dinucleotide phosphate → glycine betaine + 2 proton + Nicotinamide adenine dinucleotide phosphate - reduced  (cytosol)
   Genes: Pseudomonas_E_yamanorum_MAG_02__testmultiplegenomes.RAST.CDS.2905

7. glycerate dehydrogenase
   proton + 3-hydroxypyruvate + Nicotinamide adenine dinucleotide - reduced ⇌ D-glycerate + Nicotinamide adenine dinucleotide  (cytosol)
   Genes: Pseudomonas_E_yamanorum_MAG_02__testmultiplegenomes.RAST.CDS.2450

8. homoserine dehydrogenase (NADH)
   L-homoserine + Nicotinamide adenine dinucleotide ⇌ L-Aspartate 4-semialdehyde + proton + Nicotinamide adenine dinucleotide - reduced  (cytosol)
   Genes: Pseudomonas_E_yamanorum_MAG_02__testmultiplegenomes.RAST.CDS.5140

9. homoserine dehydrogenase (NADPH), EC 1.1.1.3
   L-homoserine + Nicotinamide adenine dinucleotide phosphate ⇌ L-Aspartate 4-semialdehyde + proton + Nicotinamide adenine dinucleotide phosphate - reduced  (cytosol)
   Genes: Pseudomonas_E_yamanorum_MAG_02__testmultiplegenomes.RAST.CDS.5140

10. homoserine kinase, EC 2.7.1.39
   ATP + L-homoserine → ADP + proton + O-phosphonato-L-homoserine(2-)  (cytosol)
   Genes: Pseudomonas_E_yamanorum_MAG_02__testmultiplegenomes.RAST.CDS.3853 or Pseudomonas_E_yamanorum_MAG_02__testmultiplegenomes.RAST.CDS.3082

11. Threonine Synthase, EC 4.2.3.1
   Water + O-phosphonato-L-homoserine(2-) → hydrogenphosphate + L-threonine  (cytosol)
   Genes: Pseudomonas_E_yamanorum_MAG_02__testmultiplegenomes.RAST.CDS.3444 or Pseudomonas_E_yamanorum_MAG_02__testmultiplegenomes.RAST.CDS.5139

12. Threonine Aldolase
   L-threonine ⇌ Acetaldehyde + Glycine  (cytosol)
   Genes: Pseudomonas_E_yamanorum_MAG_02__testmultiplegenomes.RAST.CDS.3291 or Pseudomonas_E_yamanorum_MAG_02__testmultiplegenomes.RAST.CDS.3432 or Pseudomonas_E_yamanorum_MAG_02__testmultiplegenomes.RAST.CDS.4797

13. glycine-cleavage complex, EC 1.4.4.2
   Glycine + proton + Lipoylprotein → S-Aminomethyldihydrolipoylprotein + Carbon dioxide  (cytosol)
   Genes: Pseudomonas_E_yamanorum_MAG_02__testmultiplegenomes.RAST.CDS.1526 or Pseudomonas_E_yamanorum_MAG_02__testmultiplegenomes.RAST.CDS.612

14. glycine cleavage complex, EC 2.1.2.10
   S-Aminomethyldihydrolipoylprotein + 5,6,7,8-Tetrahydrofolate → Dihydrolipolprotein + 5,10-Methylenetetrahydrofolate + Ammonium  (cytosol)
   Genes: (Pseudomonas_E_yamanorum_MAG_02__testmultiplegenomes.RAST.CDS.188 or Pseudomonas_E_yamanorum_MAG_02__testmultiplegenomes.RAST.CDS.940 or Pseudomonas_E_yamanorum_MAG_02__testmultiplegenomes.RAST.CDS.678) and (Pseudomonas_E_yamanorum_MAG_02__testmultiplegenomes.RAST.CDS.1525 or Pseudomonas_E_yamanorum_MAG_02__testmultiplegenomes.RAST.CDS.677)

15. Glycine Hydroxymethyltransferase, Reversible, EC 2.1.2.1
   L-serine + 5,6,7,8-Tetrahydrofolate ⇌ Glycine + Water + 5,10-Methylenetetrahydrofolate  (cytosol)
   Genes: Pseudomonas_E_yamanorum_MAG_02__testmultiplegenomes.RAST.CDS.4799

16. L-Threonine Deaminase, EC 4.3.1.19
   L-threonine → 2-Oxobutanoate + Ammonium  (cytosol)
   Genes: Pseudomonas_E_yamanorum_MAG_02__testmultiplegenomes.RAST.CDS.1204 or Pseudomonas_E_yamanorum_MAG_02__testmultiplegenomes.RAST.CDS.3612

17. 3-Phospho-D-glycerateNAD+ 2-oxidoreductase
   3-Phospho-D-glycerate + Nicotinamide adenine dinucleotide ⇌ 3-phosphonatooxypyruvate(3-) + proton + Nicotinamide adenine dinucleotide - reduced  (cytosol)
   Genes: Pseudomonas_E_yamanorum_MAG_02__testmultiplegenomes.RAST.CDS.4405 or Pseudomonas_E_yamanorum_MAG_02__testmultiplegenomes.RAST.CDS.4602 or Pseudomonas_E_yamanorum_MAG_02__testmultiplegenomes.RAST.CDS.474 or Pseudomonas_E_yamanorum_MAG_02__testmultiplegenomes.RAST.CDS.3219

18. Phosphoserine Phosphatase (L-Serine), EC 3.1.3.3
   Water + O-Phospho-L-serine → hydrogenphosphate + L-serine  (cytosol)
   Genes: Pseudomonas_E_yamanorum_MAG_02__testmultiplegenomes.RAST.CDS.3082 or Pseudomonas_E_yamanorum_MAG_02__testmultiplegenomes.RAST.CDS.2394 or Pseudomonas_E_yamanorum_MAG_02__testmultiplegenomes.RAST.CDS.798 or Pseudomonas_E_yamanorum_MAG_02__testmultiplegenomes.RAST.CDS.3610 or Pseudomonas_E_yamanorum_MAG_02__testmultiplegenomes.RAST.CDS.1035 or Pseudomonas_E_yamanorum_MAG_02__testmultiplegenomes.RAST.CDS.4947

19. sarcosine oxidase, EC 1.5.3.1
   Water + O2 + Sarcosine → formaldehyde + Glycine + Hydrogen peroxide  (cytosol)
   Genes: Pseudomonas_E_yamanorum_MAG_02__testmultiplegenomes.RAST.CDS.877 or ((Pseudomonas_E_yamanorum_MAG_02__testmultiplegenomes.RAST.CDS.876 or Pseudomonas_E_yamanorum_MAG_02__testmultiplegenomes.RAST.CDS.4800) and (Pseudomonas_E_yamanorum_MAG_02__testmultiplegenomes.RAST.CDS.878 or Pseudomonas_E_yamanorum_MAG_02__testmultiplegenomes.RAST.CDS.5016)) or Pseudomonas_E_yamanorum_MAG_02__testmultiplegenomes.RAST.CDS.5015

20. L-allo-Threonine Aldolase
   L-Allo-threonine → Acetaldehyde + Glycine  (cytosol)
   Genes: Pseudomonas_E_yamanorum_MAG_02__testmultiplegenomes.RAST.CDS.3432 or Pseudomonas_E_yamanorum_MAG_02__testmultiplegenomes.RAST.CDS.4797 or Pseudomonas_E_yamanorum_MAG_02__testmultiplegenomes.RAST.CDS.3291

Genes: Pseudomonas_E_yamanorum_MAG_02__testmultiplegenomes.RAST.CDS.3911, Pseudomonas_E_yamanorum_MAG_02__testmultiplegenomes.RAST.CDS.3289, Pseudomonas_E_yamanorum_MAG_02__testmultiplegenomes.RAST.CDS.2905, Pseudomonas_E_yamanorum_MAG_02__testmultiplegenomes.RAST.CDS.2906, Pseudomonas_E_yamanorum_MAG_02__testmultiplegenomes.RAST.CDS.1889, Pseudomonas_E_yamanorum_MAG_02__testmultiplegenomes.RAST.CDS.5422, Pseudomonas_E_yamanorum_MAG_02__testmultiplegenomes.RAST.CDS.1497, Pseudomonas_E_yamanorum_MAG_02__testmultiplegenomes.RAST.CDS.2721, Pseudomonas_E_yamanorum_MAG_02__testmultiplegenomes.RAST.CDS.2433, Pseudomonas_E_yamanorum_MAG_02__testmultiplegenomes.RAST.CDS.1669, Pseudomonas_E_yamanorum_MAG_02__testmultiplegenomes.RAST.CDS.604, Pseudomonas_E_yamanorum_MAG_02__testmultiplegenomes.RAST.CDS.3371, Pseudomonas_E_yamanorum_MAG_02__testmultiplegenomes.RAST.CDS.1526, Pseudomonas_E_yamanorum_MAG_02__testmultiplegenomes.RAST.CDS.612, Pseudomonas_E_yamanorum_MAG_02__testmultiplegenomes.RAST.CDS.188, Pseudomonas_E_yamanorum_MAG_02__testmultiplegenomes.RAST.CDS.940, Pseudomonas_E_yamanorum_MAG_02__testmultiplegenomes.RAST.CDS.678, Pseudomonas_E_yamanorum_MAG_02__testmultiplegenomes.RAST.CDS.1525, Pseudomonas_E_yamanorum_MAG_02__testmultiplegenomes.RAST.CDS.677, Pseudomonas_E_yamanorum_MAG_02__testmultiplegenomes.RAST.CDS.4799, Pseudomonas_E_yamanorum_MAG_02__testmultiplegenomes.RAST.CDS.2450, Pseudomonas_E_yamanorum_MAG_02__testmultiplegenomes.RAST.CDS.5140, Pseudomonas_E_yamanorum_MAG_02__testmultiplegenomes.RAST.CDS.3853, Pseudomonas_E_yamanorum_MAG_02__testmultiplegenomes.RAST.CDS.3082, Pseudomonas_E_yamanorum_MAG_02__testmultiplegenomes.RAST.CDS.4405, Pseudomonas_E_yamanorum_MAG_02__testmultiplegenomes.RAST.CDS.4602, Pseudomonas_E_yamanorum_MAG_02__testmultiplegenomes.RAST.CDS.474, Pseudomonas_E_yamanorum_MAG_02__testmultiplegenomes.RAST.CDS.3219, Pseudomonas_E_yamanorum_MAG_02__testmultiplegenomes.RAST.CDS.2394, Pseudomonas_E_yamanorum_MAG_02__testmultiplegenomes.RAST.CDS.798, Pseudomonas_E_yamanorum_MAG_02__testmultiplegenomes.RAST.CDS.3610, Pseudomonas_E_yamanorum_MAG_02__testmultiplegenomes.RAST.CDS.1035, Pseudomonas_E_yamanorum_MAG_02__testmultiplegenomes.RAST.CDS.4947, Pseudomonas_E_yamanorum_MAG_02__testmultiplegenomes.RAST.CDS.877, Pseudomonas_E_yamanorum_MAG_02__testmultiplegenomes.RAST.CDS.876, Pseudomonas_E_yamanorum_MAG_02__testmultiplegenomes.RAST.CDS.4800, Pseudomonas_E_yamanorum_MAG_02__testmultiplegenomes.RAST.CDS.878, Pseudomonas_E_yamanorum_MAG_02__testmultiplegenomes.RAST.CDS.5016, Pseudomonas_E_yamanorum_MAG_02__testmultiplegenomes.RAST.CDS.5015, Pseudomonas_E_yamanorum_MAG_02__testmultiplegenomes.RAST.CDS.3432, Pseudomonas_E_yamanorum_MAG_02__testmultiplegenomes.RAST.CDS.4797, Pseudomonas_E_yamanorum_MAG_02__testmultiplegenomes.RAST.CDS.3291, Pseudomonas_E_yamanorum_MAG_02__testmultiplegenomes.RAST.CDS.1204, Pseudomonas_E_yamanorum_MAG_02__testmultiplegenomes.RAST.CDS.3612, Pseudomonas_E_yamanorum_MAG_02__testmultiplegenomes.RAST.CDS.3444, Pseudomonas_E_yamanorum_MAG_02__testmultiplegenomes.RAST.CDS.5139

Subsystem: Glycine, serine, alanine, and threonine metabolism